Cardiolipin Biosynthesis CL(i-12:0/i-16:0/i-20:0/24:0) (SMP0515331)

Organism: Mus musculus
Category: Metabolite Pathway / Metabolic

Description
Cardiolipin (CL) is an important component of the inner mitochondrial membrane where it constitutes about 20% of the total lipid composition. It is essential for the optimal function of numerous enzymes that are involved in mitochondrial energy metabolism (Wikipedia). Cardiolipin biosynthesis occurs mainly in the mitochondria, but there also exists an alternative synthesis route for CDP-diacylglycerol that takes place in the endoplasmic reticulum. This second route may supplement this pathway. All membrane-localized enzymes are coloured dark green in the image. First, dihydroxyacetone phosphate (or glycerone phosphate) from glycolysis is used by the cytosolic enzyme glycerol-3-phosphate dehydrogenase [NAD(+)] to synthesize sn-glycerol 3-phosphate. Second, the mitochondrial outer membrane enzyme glycerol-3-phosphate acyltransferase esterifies an acyl-group to the sn-1 position of sn-glycerol 3-phosphate to form 1-acyl-sn-glycerol 3-phosphate (lysophosphatidic acid or LPA). Third, the enzyme 1-acyl-sn-glycerol-3-phosphate acyltransferase converts LPA into phosphatidic acid (PA or 1,2-diacyl-sn-glycerol 3-phosphate) by esterifying an acyl-group to the sn-2 position of the glycerol backbone. PA is then transferred to the inner mitochondrial membrane to continue cardiolipin synthesis. Fourth, magnesium-dependent phosphatidate cytidylyltransferase catalyzes the conversion of PA into CDP-diacylglycerol. Fifth, CDP-diacylglycerol--glycerol-3-phosphate 3-phosphatidyltransferase synthesizes phosphatidylglycerophosphate (PGP). Sixth, phosphatidylglycerophosphatase and protein-tyrosine phosphatase dephosphorylates PGP to form phosphatidylglycerol (PG). Last, cardiolipin synthase catalyzes the synthesis of cardiolipin by transferring a phosphatidyl group from a second CDP-diacylglycerol to PG. It requires a divalent metal cation cofactor.

Proteins
Glycerol-3-phosphate dehydrogenase [NAD(+)], cytoplasmic (Gpd1, P13707); Glycerol-3-phosphate dehydrogenase [NAD(+)], cytoplasmic (Gpd1, Q5DTS5); 1-Acyl-sn-glycerol-3-phosphate acyltransferase epsilon (Agpat5, Q9D1E8); 1-acyl-sn-glycerol-3-phosphate acyltransferase epsilon (Agpat5, Q8CGN6); Phosphatidate cytidylyltransferase 2 (Cds2, Q99L43); Phosphatidate cytidylyltransferase 2 (Cds2, Q6NSU1); CDP-diacylglycerol--glycerol-3-phosphate 3-phosphatidyltransferase, mitochondrial (Pgs1, Q8BHF7); CDP-diacylglycerol--glycerol-3-phosphate 3-phosphatidyltransferase, mitochondrial (Pgs1, Q8R4R7); Phosphatidylglycerophosphatase and protein-tyrosine phosphatase 1 (Ptpmt1, Q66GT5); Phosphatidylglycerophosphatase and protein-tyrosine phosphatase 1 (Ptpmt1, Q9D622); Glycerol-3-phosphate acyltransferase; Cardiolipin synthase

Genes in the diagram
Gpam, Crls1

Metabolites
CDP-DG(i-12:0/i-16:0); Coenzyme A; Cytidine monophosphate; Cytidine triphosphate; Dihydroxyacetone phosphate; Glycerol 3-phosphate; Hydrogen Ion; Isododecanoyl-CoA; Isohexadecanoyl-CoA; LysoPA(i-12:0/0:0); NAD; NADH; PA(i-12:0/i-16:0); PG(16:0/16:0); PGP(i-12:0/i-16:0); Phosphate; Pyrophosphate; Water

Reactions among these elements
1. Dihydroxyacetone phosphate + NADH => Glycerol 3-phosphate + NAD; catalysed by Glycerol-3-phosphate dehydrogenase [NAD(+)], cytoplasmic (Gpd1)
2. Isododecanoyl-CoA + Glycerol 3-phosphate => Coenzyme A + LysoPA(i-12:0/0:0); catalysed by Glycerol-3-phosphate acyltransferase
3. LysoPA(i-12:0/0:0) + Isohexadecanoyl-CoA => PA(i-12:0/i-16:0) + Coenzyme A; catalysed by 1-Acyl-sn-glycerol-3-phosphate acyltransferase epsilon
4. Cytidine triphosphate + PA(i-12:0/i-16:0) => Pyrophosphate + CDP-DG(i-12:0/i-16:0); catalysed by Phosphatidate cytidylyltransferase 2
5. CDP-DG(i-12:0/i-16:0) + Glycerol 3-phosphate => PGP(i-12:0/i-16:0) + Cytidine monophosphate; catalysed by CDP-diacylglycerol--glycerol-3-phosphate 3-phosphatidyltransferase, mitochondrial

References
PMID 3027100, PMID 3755721, PMID 3015943, PMID 1721057, PMID 16682971, PMID 16141072